Lipids in an organism or community that the file does not name
Subsystem of TparvaMuguga (maureencarey/paradigm), a genome-scale metabolic model of an organism or community that the file does not name. It holds 13 reactions and 5 genes.
The model file names no subsystems; reactions are grouped by the subsystem or pathway that their identifiers have in BiGG, VMH, KEGG or MetaCyc, so a group may be only a fragment of its pathway.

reaction | equation | compartment | EC | gene rule | PMID
CLPNS2_BS: Cardiolipin synthase | 0.02 Phosphatidylglycerol B subtils -> 0.01 Cardiolipin B subtilis + Glycerol | cytoplasm | - | TP04_0329-t26_1-p1 | -
FACOAL140_ISO: Fatty acid  CoA ligase  Iso C140 | ATP + CoA + Fatty acid (Iso-C14:0) -> AMP + Iso C140 CoA + Diphosphate | cytoplasm | - | TP01_0119-t26_1-p1 | -
FACOAL150_anteiso: Fatty acid  CoA ligase  anteiso C150 | ATP + CoA + Fatty acid (Anteiso-C15:0) -> AMP + Anteiso C150 CoA + Diphosphate | cytoplasm | - | TP01_0119-t26_1-p1 | -
FACOAL160_ISO: Fatty acid  CoA ligase  Iso C160 | ATP + CoA + Fatty acid (iso-C16:0) -> AMP + Iso C160 CoA + Diphosphate | cytoplasm | - | TP01_0119-t26_1-p1 | -
FACOAL170_ISO: Fatty acid  CoA ligase  Iso C170 | ATP + CoA + Fatty acid (Iso-C17:0) -> AMP + Iso C170 CoA + Diphosphate | cytoplasm | - | TP01_0119-t26_1-p1 | -
FACOAL170_anteiso: Fatty acid  CoA ligase  anteiso C170 | ATP + CoA + Fatty acid (Anteiso-C17:0) -> AMP + Anteiso C170 CoA + Diphosphate | cytoplasm | - | TP01_0119-t26_1-p1 | -
PHCYT_BS: Phosphatidate cytidylyltransferase | 0.01 1 2 diacyl sn glycerol 3 phosphate + CTP + H+ -> 0.01 CDPdiacylglycerol B subtilis + Diphosphate | cytoplasm | - | TP04_0048-t26_1-p1 | -
KAS2: B-ketoacyl synthetase (n-C14:0) | Acetyl-CoA + 17 H+ + 6 Malonyl CoA + 12 NADPH -> 6 CO2 + 7 CoA + 5 H2O + 12 NADP+ + Tetradecanoate (n-C14:0) | cytoplasm | 2.3.1.41 | TP04_0605-t26_1-p1 | -
FACOAL171_anteiso: Fatty acid  CoA ligase  anteiso C171 | ATP + CoA + Fatty acid (Anteiso-C17:1) -> AMP + Anteiso C171 CoA + Diphosphate | cytoplasm | - | TP01_0119-t26_1-p1 | -
FACOAL161_ISO: Fatty acid  CoA ligase  Iso C161 | ATP + CoA + Fatty acid (Iso-C16:1) -> AMP + Iso C161 CoA + Diphosphate | cytoplasm | - | TP01_0119-t26_1-p1 | -
FACOAL150_ISO: Fatty acid  CoA ligase  Iso C150 | ATP + CoA + Fatty acid (Iso-C15:0) -> AMP + Iso C150 CoA + Diphosphate | cytoplasm | - | TP01_0119-t26_1-p1 | -
FACOAL171_ISO: Fatty acid  CoA ligase  Iso C171 | ATP + CoA + Fatty acid (Iso-C17:1) -> AMP + Iso C171 CoA + Diphosphate | cytoplasm | - | TP01_0119-t26_1-p1 | -
IPDPUPT: Di trans poly cis Decaprenyl diphosphateisopentenyl diphosphate undecaprenylcistransferase | 7 Isopentenyl diphosphate + Trans trans cis Geranylgeranyl pyrophosphate -> Di trans poly cis Undecaprenyl diphosphate + 7 Diphosphate | cytoplasm | - | TP03_0421-t26_1-p1 | -